# Cardiolipin Biosynthesis CL(i-13:0/a-17:0/i-18:0/i-12:0) (SMP0056132, PW057050)

Organism: Homo sapiens
Category: Disease

## Summary
Cardiolipin (CL) is an important component of the inner mitochondrial membrane where it constitutes about 20% of the total lipid composition. It is essential for the optimal function of numerous enzymes that are involved in mitochondrial energy metabolism. (Wikipedia) Cardiolipin biosynthesis occurs mainly in the mitochondria, but there also exists an alternative synthesis route for CDP-diacylglycerol that takes place in the endoplasmic reticulum. This second route may supplement this pathway. All membrane-localized enzymes are coloured dark green in the image. First, dihydroxyacetone phosphate (or glycerone phosphate) from glycolysis is used by the cytosolic enzyme glycerol-3-phosphate dehydrogenase [NAD(+)] to synthesize sn-glycerol 3-phosphate. Second, the mitochondrial outer membrane enzyme glycerol-3-phosphate acyltransferase esterifies an acyl-group to the sn-1 position of sn-glycerol 3-phosphate to form 1-acyl-sn-glycerol 3-phosphate (lysophosphatidic acid or LPA). Third, the enzyme 1-acyl-sn-glycerol-3-phosphate acyltransferase converts LPA into phosphatidic acid (PA or 1,2-diacyl-sn-glycerol 3-phosphate) by esterifying an acyl-group to the sn-2 position of the glycerol backbone. PA is then transferred to the inner mitochondrial membrane to continue cardiolipin synthesis. Fourth, magnesium-dependent phosphatidate cytidylyltransferase catalyzes the conversion of PA into CDP-diacylglycerol. Fifth, CDP-diacylglycerol--glycerol-3-phosphate 3-phosphatidyltransferase synthesizes phosphatidylglycerophosphate (PGP). Sixth, phosphatidylglycerophosphatase and protein-tyrosine phosphatase dephosphorylates PGP to form phosphatidylglycerol (PG). Last, cardiolipin synthase catalyzes the synthesis of cardiolipin by transferring a phosphatidyl group from a second CDP-diacylglycerol to PG. It requires a divalent metal cation cofactor. Newly synthesized cardiolipins undergo remodeling, a process carried out by the enzyme tafazzin. A mutated tafazzin gene disrupts this post-synthetic remodeling and causes Barth syndrome (BTHS), an X-linked human disease (PMID: 16973164). BTHS patients seem to lack acyl specificity and consequently, many potential cardiolipin species can exist (PMID: 16226238).

## Steps
1. NADH + Dihydroxyacetone phosphate + Hydrogen Ion => NAD + Glycerol 3-phosphate; catalyst: Glycerol-3-phosphate dehydrogenase [NAD(+)], cytoplasmic (GPD1)
2. Isotridecanoyl-CoA + Glycerol 3-phosphate => Coenzyme A + LPA(i-13:0/0:0); catalyst: Glycerol-3-phosphate acyltransferase 1, mitochondrial (GPAM)
3. Anteisoheptadecanoyl-CoA + LPA(i-13:0/0:0) => Coenzyme A + PA(i-13:0/a-17:0); catalyst: 1-acyl-sn-glycerol-3-phosphate acyltransferase epsilon (AGPAT5)
4. Cytidine triphosphate + PA(i-13:0/a-17:0) => CDP-DG(i-13:0/a-17:0) + Pyrophosphate; catalyst: Phosphatidate cytidylyltransferase 2 (CDS2); EC 2.7.7.41
5. CDP-DG(i-13:0/a-17:0) + Glycerol 3-phosphate => Cytidine monophosphate + PGP(i-13:0/a-17:0); catalyst: CDP-diacylglycerol--glycerol-3-phosphate 3-phosphatidyltransferase, mitochondrial (PGS1); EC 2.7.8.5
6. Water + PGP(i-13:0/a-17:0) => PG(i-13:0/a-17:0) + Phosphate; catalyst: Phosphatidylglycerophosphatase and protein-tyrosine phosphatase 1 (PTPMT1)
7. CDP-DG(i-18:0/i-12:0) + PG(i-13:0/a-17:0) => Cytidine monophosphate + CL(i-13:0/a-17:0/i-18:0/i-12:0); catalyst: Cardiolipin synthase (CRLS1)

## Linked pathways
Glycolysis via Dihydroxyacetone phosphate

## Proteins
Phosphatidate cytidylyltransferase 2 (CDS2, O95674); Cardiolipin synthase (CRLS1, Q9UJA2); CDP-diacylglycerol--glycerol-3-phosphate 3-phosphatidyltransferase, mitochondrial (PGS1, Q32NB8); Glycerol-3-phosphate acyltransferase 1, mitochondrial (GPAM, Q9HCL2); Glycerol-3-phosphate dehydrogenase [NAD(+)], cytoplasmic (GPD1, P21695); Phosphatidylglycerophosphatase and protein-tyrosine phosphatase 1 (PTPMT1, Q8WUK0); 1-acyl-sn-glycerol-3-phosphate acyltransferase epsilon (AGPAT5, Q9NUQ2)

## Metabolites
Anteisoheptadecanoyl-CoA; CDP-DG(i-13:0/a-17:0); CDP-DG(i-18:0/i-12:0); CL(i-13:0/a-17:0/i-18:0/i-12:0); Coenzyme A; Cytidine monophosphate; Cytidine triphosphate; Dihydroxyacetone phosphate; Glycerol 3-phosphate; Hydrogen Ion; Isotridecanoyl-CoA; LPA(i-13:0/0:0); NAD; NADH; PA(i-13:0/a-17:0); PG(i-13:0/a-17:0); PGP(i-13:0/a-17:0); Phosphate; Pyrophosphate; Water

## References
PMID 16678169, PMID 21173190, PMID 22409430, PMID 18238778, PMID 16460752, PMID 24549054, PMID 7772607, PMID 14702039, PMID 17974005